One subsystem of Path2Models BMID000000140636, a genome-scale metabolic model of Bacteroides vulgatus (strain ATCC 8482 / DSM 1447 / NCTC 11154): 10 reactions and 13 genes.
The model assigns no subsystems; reactions are grouped by the KEGG pathway of their KEGG reaction, so a group may be only a fragment of its pathway. Arrows are two-way because the pipeline did not curate directions.

1. (R)-Methylmalonyl-CoA CoA-carbonylmutase, EC 5.4.99.2
   succinyl-CoA(5-) <=> (R)-methylmalonyl-CoA(5-)  (intracellular)
   Genes: mutA [BVU_0309] or scpA [BVU_0310]
   KEGG R00833

2. glycerone-phosphate phosphate-lyase (methylglyoxal-forming), EC 4.2.3.3
   methylglyoxal + phosphate <=> glycerone phosphate  (intracellular)
   Genes: BVU_RS17620 [BVU_3508] or MetaCyc_GH96_3499_MONOMER
   KEGG R01016

3. Propane-1,2-diol:NAD+ oxidoreductase, EC 1.1.1.77
   H(+) + NADH(2-) + (S)-lactaldehyde <=> propane-1,2-diol + NAD(+)  (intracellular)
   Genes: fucO [BVU_1251]
   KEGG R02257

4. Propane-1,3-diol:NAD+ 1-oxidoreductase, EC 1.1.1.1, 1.1.1.202
   H(+) + NADH(2-) + propanal <=> propan-1-ol + NAD(+)  (intracellular)
   Genes: MetaCyc_GH96_200_MONOMER or MetaCyc_GH96_757_MONOMER
   KEGG R02377

5. Acetyl-CoA:carbon-dioxide ligase (ADP-forming), EC 6.4.1.2
   H(+) + malonyl-CoA(5-) + ADP + phosphate <=> acetyl-CoA(4-) + ATP + bicarbonate  (intracellular)
   Genes: accC [BVU_1463] or accC [BVU_3104]
   KEGG R00742

6. ATP:propanoate adenylyltransferase, EC 2.8.3.1, 6.2.1.1, 6.2.1.17
   H(+) + ATP + propionate <=> diphosphate(3-) + propanoyl-AMP(1-)  (intracellular)
   Genes: BVU_RS02915 [BVU_0574]
   KEGG R01354

7. Propionyladenylate:CoA propionyltransferase, EC 6.2.1.1, 6.2.1.17
   H(+) + AMP + propionyl-CoA(4-) <=> CoA + propanoyl-AMP(1-)  (intracellular)
   Genes: BVU_RS02915 [BVU_0574]
   KEGG R00926

8. ATP:propanoate phosphotransferase, EC 2.7.2.1, 2.7.2.15
   ATP + propionate <=> propanoyl phosphate + ADP  (intracellular)
   Genes: BVU_RS02675 [BVU_0524]
   KEGG R01353

9. propanoyl-CoA:phosphate propanoyltransferase, EC 2.3.1.8, 2.3.1.n10
   CoA + propanoyl phosphate <=> propionyl-CoA(4-) + phosphate  (intracellular)
   Genes: pta [BVU_0523]
   KEGG R00921

10. propanoyl-CoA:formate C-propanoyltransferase, EC 2.3.1.54
   formate + propionyl-CoA(4-) <=> CoA + 2-oxobutanoate  (intracellular)
   Genes: hypD [BVU_1421] or pflB [BVU_2880]
   KEGG R06987

Genes: mutA, scpA, BVU_RS17620, MetaCyc_GH96_3499_MONOMER, fucO, accC, pta, hypD, pflB, BVU_RS02915, BVU_RS02675, MetaCyc_GH96_200_MONOMER, MetaCyc_GH96_757_MONOMER

Subsystem: Propanoate metabolism